Path2Models BMID000000141550: Reactions with no subsystem (part 2 of 4)
Organism: Carboxydothermus hydrogenoformans (strain Z-2901 / DSM 6008)
593 reactions and 391 genes.

159. MNXR63856_i
   sn-glycerol 1-phosphate(2-) + a diacylglycerol prolipoprotein <-> a prolipoprotein + sn-glycerol 3-phosphate(2-)  (intracellular)
   Genes: MetaCyc_GJCN_565_MONOMER

160. MNXR61799_i, EC 3.4.23.36
   a prolipoprotein + H2O <-> a cleaved lipoprotein signal peptide + lipoprotein  (intracellular)
   Genes: MetaCyc_GJCN_1505_MONOMER

161. Glycerophosphodiester glycerophosphohydrolase (MNXR59196_i), EC 3.1.4.46
   H2O + glycerol 1-phosphodiester <-> H(+) + sn-glycerol 3-phosphate(2-) + a primary alcohol  (intracellular)

162. phosphate-monoester phosphohydrolase (MNXR56440_i), EC 3.1.3.1, 3.1.3.2
   a primary alcohol + phosphate <-> phosphate monoester (0) + H2O  (intracellular)
   Genes: MetaCyc_GJCN_956_MONOMER

163. L-Histidinol:NAD+ oxidoreductase (MNXR2968_i), EC 1.1.1.23
   3 H(+) + 2 NADH(2-) + L-histidine zwitterion <-> L-histidinol(1+) + H2O + 2 NAD(+)  (intracellular)
   Genes: CHY_1085 or MetaCyc_GJCN_1084_MONOMER

164. (R)-Propane-1,2-diol:NAD+ oxidoreductase (MNXR30684_i), EC 1.1.1.21, 1.1.1.77
   H(+) + NADH(2-) + (R)-lactaldehyde <-> NAD(+) + (R)-propane-1,2-diol  (intracellular)
   Genes: MetaCyc_GJCN_924_MONOMER

165. (S)-Propane-1,2-diol:NAD+ oxidoreductase (MNXR645_i), EC 1.1.1.77
   H(+) + NADH(2-) + (S)-lactaldehyde <-> (S)-propane-1,2-diol + NAD(+)  (intracellular)
   Genes: MetaCyc_GJCN_924_MONOMER

166. MNXR26379_i, EC 1.17.1.4
   2 H(+) + NADH(2-) + urate <-> 9H-xanthine + H2O + NAD(+)  (intracellular)
   Genes: MetaCyc_GJCN_691_MONOMER

167. MNXR61936_i, EC 1.3.1.76
   2 H(+) + NADH(2-) + sirohydrochlorin <-> H(+) + precorrin-2(7-) + NAD(+)  (intracellular)
   Genes: MetaCyc_GJCN_754_MONOMER

168. MNXR63613_i, EC 4.99.1.3
   4 H(+) + cobalt-precorrin-2 <-> precorrin-2(7-) + Co(2+)  (intracellular)
   Genes: MetaCyc_GJCN_766_MONOMER

169. MNXR4115_i, EC 2.1.1.130
   H(+) + precorrin-3A(7-) + S-adenosyl-L-homocysteine <-> S-adenosyl-L-methionine + precorrin-2(7-)  (intracellular)
   Genes: MetaCyc_GJCN_761_MONOMER

170. MNXR6043_i, EC 2.1.1.107
   S-adenosyl-L-homocysteine + precorrin-2(7-) <-> S-adenosyl-L-methionine + precorrin-1(8-)  (intracellular)
   Genes: MetaCyc_GJCN_778_MONOMER

171. S-adenosyl-L-methionine:uroporphyrinogen-III C-methyltransferase (MNXR5475_i), EC 2.1.1.107
   H(+) + S-adenosyl-L-homocysteine + precorrin-1(8-) <-> S-adenosyl-L-methionine + uroporphyrinogen III(8-)  (intracellular)
   Genes: MetaCyc_GJCN_754_MONOMER or MetaCyc_GJCN_778_MONOMER

172. MNXR9218_i, EC 2.1.1.195
   2 H(+) + S-adenosyl-L-homocysteine + cobalt-precorrin-6A <-> S-adenosyl-L-methionine + cobalt-precorrin-5B  (intracellular)
   Genes: MetaCyc_GJCN_758_MONOMER

173. MNXR9226_i, EC 3.7.1.12
   H2O + cobalt-precorrin-5A <-> H(+) + cobalt-precorrin-5B + acetaldehyde  (intracellular)
   Genes: MetaCyc_GJCN_763_MONOMER

174. pyruvate carboxy-lyase (acetaldehyde-forming) (MNXR4550_i), EC 4.1.1.1, 4.1.1.7, 4.1.1.72, 4.1.1.74, 4.1.1.82
   H(+) + pyruvate <-> CO(2) + acetaldehyde  (intracellular)
   Genes: MetaCyc_GJCN_1277_MONOMER or MetaCyc_GJCN_1321_MONOMER

175. MNXR63708_i, EC 2.5.1.74
   H(+) + all-trans-Heptaprenyl diphosphate + 1,4-dihydroxy-2-naphthoate <-> diphosphate(3-) + CO(2) + demethylmenaquinol-7  (intracellular)

176. MNXR62488_i, EC 2.1.1.163
   H(+) + menaquinol-7 + S-adenosyl-L-homocysteine <-> S-adenosyl-L-methionine + demethylmenaquinol-7  (intracellular)
   Genes: MetaCyc_GJCN_1808_MONOMER

177. MNXR37815_i, EC 2.1.1.151
   H(+) + S-adenosyl-L-homocysteine + cobalt-precorrin-3 <-> S-adenosyl-L-methionine + cobalt-precorrin-2  (intracellular)
   Genes: MetaCyc_GJCN_761_MONOMER

178. S-adenosyl-L-methionine:tRNA 5-methylaminomethyl-2-thiouridine methyltransferase (MNXR59168_i), EC 2.1.1.61
   H(+) + S-adenosyl-L-homocysteine + tRNA containing 5-methylaminomethyl-2-thiouridylate <-> S-adenosyl-L-methionine + a tRNA containing 5-aminomethyl-2-thiouridine  (intracellular)
   Genes: MetaCyc_GJCN_2196_MONOMER

179. MNXR24116_i
   H(+) + S-adenosyl-L-homocysteine + a [protein]-N5-methyl-L-glutamine <-> S-adenosyl-L-methionine + a [protein]-L-glutamine  (intracellular)
   Genes: MetaCyc_GJCN_2561_MONOMER

180. MNXR61515_i, EC 2.3.2.13
   an alkylamine + a [protein]-L-glutamine <-> NH4(+) + a protein-N5-alkylglutamine  (intracellular)
   Genes: MetaCyc_GJCN_2485_MONOMER or MetaCyc_GJCN_2515_MONOMER

181. pyridoxal 5'-phosphate synthase (glutamine hydrolyzing) (MNXR57584_i), EC 4.3.3.6
   H(+) + pyridoxal 5'-phosphate + 4 H2O + phosphate <-> NH4(+) + D-glyceraldehyde 3-phosphate + D-ribose 5-phosphate  (intracellular)
   Genes: MetaCyc_GJCN_2701_MONOMER

182. pyridoxal 5'-phosphate synthase (glutamine hydrolyzing) (MNXR59040_i), EC 4.3.3.6
   H(+) + pyridoxal 5'-phosphate + 3 H2O + L-glutamate + phosphate <-> L-glutamine zwitterion + D-glyceraldehyde 3-phosphate + D-ribose 5-phosphate  (intracellular)
   Genes: MetaCyc_GJCN_2701_MONOMER

183. MNXR63001_i
   L-glutamate + N-acetylglutaminylglutamine amide <-> L-glutamine zwitterion + N-acetylglutaminylglutamine  (intracellular)
   Genes: MetaCyc_GJCN_717_MONOMER or MetaCyc_GJCN_2700_MONOMER

184. MNXR63000_i
   H(+) + CoA + H2O + N-acetylglutaminylglutamine <-> acetyl-CoA(4-) + 2 L-glutamine zwitterion  (intracellular)

185. MNXR63113_i, EC 2.3.1.16
   CoA + 3-oxodecanoyl-CoA <-> acetyl-CoA(4-) + octanoyl-CoA(4-)  (intracellular)

186. MNXR21332_i, EC 2.3.1.16
   CoA + 4-hydroxybenzoyl-acetyl-CoA <-> acetyl-CoA(4-) + 4-hydroxybenzoyl-CoA(4-)  (intracellular)
   Genes: MetaCyc_GJCN_1607_MONOMER or MetaCyc_GJCN_1742_MONOMER

187. MNXR22346_i, EC 3.1.2.-
   H2O + 3-[(3aS,4S,5R,7aS)-5-hydroxy-7a-methyl-1-oxo-octahydro-1H-inden-4-yl]-3-oxopropanoyl-CoA <-> H(+) + 3-[(3aS,4S,5R,7aS)-5-hydroxy-7a-methyl-1-oxo-octahydro-1H-indene-4-carboxylate + acetyl-CoA(4-)  (intracellular)

188. MNXR63950_i, EC 2.3.1.16, 2.3.1.n11
   CoA + 3-oxo-5,6-dehydrosuberyl-CoA <-> acetyl-CoA(4-) + 2,3-dehydroadipyl-CoA  (intracellular)
   Genes: MetaCyc_GJCN_1737_MONOMER

189. MNXR63951_i, EC 4.2.1.17
   H2O + 2,3-dehydroadipyl-CoA <-> 3-hydroxyadipyl-CoA  (intracellular)
   Genes: MetaCyc_GJCN_1735_MONOMER or MetaCyc_GJCN_2253_MONOMER

190. MNXR63213_i, EC 2.3.1.174
   CoA + 3-oxoadipyl-CoA(5-) <-> acetyl-CoA(4-) + succinyl-CoA  (intracellular)
   Genes: MetaCyc_GJCN_1737_MONOMER

191. MNXR63852_i, EC 2.3.1.61
   H(+) + a [2-oxoglutarate dehydrogenase E2 protein] N6-dihydrolipoyl-L-lysine + succinyl-CoA <-> CoA + a [2-oxoglutarate dehydrogenase E2 protein] N6-S-succinyldihydrolipoyl-L-lysine  (intracellular)

192. MNXR19607_i, EC 1.2.4.2
   2 H(+) + a [2-oxoglutarate dehydrogenase E2 protein] N6-lipoyl-L-lysine + 2-oxoglutarate <-> a [2-oxoglutarate dehydrogenase E2 protein] N6-S-succinyldihydrolipoyl-L-lysine + CO(2)  (intracellular)
   Genes: MetaCyc_GJCN_1277_MONOMER or MetaCyc_GJCN_1321_MONOMER

193. MNXR62640_i, EC 2.5.1.3
   2 H(+) + 2-Methyl-4-amino-5-hydroxymethylpyrimidine diphosphate + 2-(2-carboxy-4-methylthiazol-5-yl)ethyl phosphate <-> diphosphate(3-) + CO(2) + thiamine(1+) monophosphate(2-)  (intracellular)
   Genes: MetaCyc_GJCN_746_MONOMER or MetaCyc_GJCN_1264_MONOMER

194. MNXR61463_i, EC 1.2.4.4
   H(+) + 3-methyl-2-oxobutanoate + an [apo BCAA dehydrogenase E2 protein] N6-lipoyl-L-lysine <-> an [apo BCAA dehydrogenase E2 protein] N6-S-[2-methylpropanoyl]dihydrolipoyl-L-lysine + CO(2)  (intracellular)

195. MNXR19382_i, EC 2.3.1.168
   isobutyryl-CoA + an [apo BCAA dehydrogenase E2 protein] N6-dihydrolipoyl-L-lysine <-> an [apo BCAA dehydrogenase E2 protein] N6-S-[2-methylpropanoyl]dihydrolipoyl-L-lysine + CoA  (intracellular)

196. MNXR11510_i, EC 6.3.4.6
   2 H(+) + urea-1-carboxylate + ADP + phosphate <-> urea + CO(2) + H2O + ATP  (intracellular)
   Genes: MetaCyc_GJCN_2448_MONOMER

197. 3-methyl-2-oxobutanoate:NAD+ oxidoreductase (CoA-mehtylpropanoylating) (MNXR3956_i), EC 1.2.1.25
   CoA + 3-methyl-2-oxobutanoate + NAD(+) <-> NADH(2-) + CO(2) + isobutyryl-CoA  (intracellular)

198. MNXR62641_i, EC 2.5.1.3
   2 H(+) + 2-Methyl-4-amino-5-hydroxymethylpyrimidine diphosphate + (R,Z)- 2-(2-carboxy-4-methylthiazol-5(2H)-ylidene)ethyl phosphate <-> diphosphate(3-) + CO(2) + thiamine(1+) monophosphate(2-)  (intracellular)
   Genes: MetaCyc_GJCN_746_MONOMER or MetaCyc_GJCN_1264_MONOMER

199. 4-(phosphonooxy)threonine:NAD oxidoreductase (MNXR16307_i), EC 1.1.1.262
   NADH(2-) + 3-ammonio-2-oxopropyl phosphate(1-) + CO(2) <-> 4-(phosphonooxy)-L-threonine + NAD(+)  (intracellular)
   Genes: MetaCyc_GJCN_1258_MONOMER

200. Hydrogen:NAD+ oxidoreductase (MNXR56781_i), EC 1.12.1.2, 1.8.1.15
   H(+) + NADH(2-) <-> NAD(+) + H2  (intracellular)
   Genes: MetaCyc_GJCN_933_MONOMER or MetaCyc_GJCN_2697_MONOMER

201. hydrogen:NADP+ oxidoreductase (MNXR56780_i), EC 1.12.1.2, 1.12.1.3
   H(+) + NADPH <-> NADP(+) + H2  (intracellular)
   Genes: MetaCyc_GJCN_933_MONOMER or MetaCyc_GJCN_2697_MONOMER

202. MNXR5632_i, EC 1.1.1.-, 1.1.1.42
   H(+) + oxalatosuccinate(3-) + NADPH <-> D-threo-isocitrate(3-) + NADP(+)  (intracellular)

203. MNXR3069_i, EC 1.1.1.42
   D-threo-isocitrate(3-) + NADP(+) <-> CO(2) + 2-oxoglutarate + NADPH  (intracellular)
   Genes: MetaCyc_GJCN_1106_MONOMER

204. MNXR3068_i, EC 1.1.1.286, 1.1.1.41
   D-threo-isocitrate(3-) + NAD(+) <-> NADH(2-) + CO(2) + 2-oxoglutarate  (intracellular)
   Genes: MetaCyc_GJCN_1106_MONOMER

205. MNXR20554_i, EC 1.2.4.4
   (S)-3-methyl-2-oxovalerate + an [apo BCAA dehydrogenase E2 protein] N6-lipoyl-L-lysine <-> [lipoamide acyltransferase] N6-S-[2-methylbutanoyl]dihydrolipoyl-L-lysine + CO(2)  (intracellular)

206. MNXR37192_i, EC 2.3.1.168
   2-methylbutanoyl-CoA + an [apo BCAA dehydrogenase E2 protein] N6-dihydrolipoyl-L-lysine <-> [lipoamide acyltransferase] N6-S-[2-methylbutanoyl]dihydrolipoyl-L-lysine + CoA  (intracellular)

207. (S)-3-methyl-2-oxopentanoate:NAD+ 2-oxidoreductase (CoA-methylbutanoylating) (MNXR32040_i), EC 1.2.1.-, 1.2.1.25
   CoA + (S)-3-methyl-2-oxovalerate + NAD(+) <-> NADH(2-) + CO(2) + 2-methylbutanoyl-CoA  (intracellular)
   Genes: MetaCyc_GJCN_713_MONOMER

208. MNXR63289_i
   H(+) + 2-acetyllactate + an oxidized electron acceptor <-> CO(2) + butane-2,3-dione + AH2  (intracellular)

209. AMP,sulfite:acceptor oxidoreductase (adenosine-5'-phosphosulfate-forming) (MNXR56711_i), EC 1.8.99.2
   2 H(+) + AMP + HSO(3)(-) + an oxidized electron acceptor <-> AH2 + adenosine 5'-phosphosulfate  (intracellular)
   Genes: MetaCyc_GJCN_2688_MONOMER or MetaCyc_GJCN_2689_MONOMER

210. MNXR57578_i, EC 4.1.99.19
   2 H(+) + 2-iminoacetate + 5'-deoxyadenosine + L-methionine zwitterion + 4-methylphenol + an oxidized electron acceptor <-> S-adenosyl-L-methionine + AH2 + L-tyrosine zwitterion  (intracellular)
   Genes: MetaCyc_GJCN_1262_MONOMER

211. ammonia:acceptor oxidoreductase (MNXR56715_i), EC 1.7.99.1
   AH2 + hydroxylamine <-> NH4(+) + H2O + an oxidized electron acceptor  (intracellular)
   Genes: MetaCyc_GJCN_1815_MONOMER

212. MNXR63676_i
   AH2 + benzoylsuccinyl-CoA <-> 2-carboxymethyl-3-hydroxyphenylpropionyl-CoA + an oxidized electron acceptor  (intracellular)
   Genes: MetaCyc_GJCN_1608_MONOMER

213. NADH:acceptor oxidoreductase (MNXR56309_i), EC 1.6.99.3, 1.6.99.5
   H(+) + NADH(2-) + an oxidized electron acceptor <-> AH2 + NAD(+)  (intracellular)
   Genes: MetaCyc_GJCN_1423_MONOMER

214. MNXR62088_i
   (O(3)S.S.SO(3))(2-) + AH2 + HSO(3)(-) <-> trioxidosulfanidosulfate(1-) + 2 HSO(3)(-) + an oxidized electron acceptor  (intracellular)

215. MNXR62055_i, EC 1.14.-.-
   H2O + 3-demethylubiquinol-8 + an oxidized electron acceptor <-> 5-methoxy-2-methyl-3-octaprenylhydroquinone + AH2 + dioxygen  (intracellular)

216. MNXR36762_i, EC 2.1.1.201
   H(+) + 5-methoxy-2-methyl-3-octaprenylhydroquinone + S-adenosyl-L-homocysteine <-> S-adenosyl-L-methionine + 6-methoxy-2-octaprenylhydroquinone  (intracellular)
   Genes: MetaCyc_GJCN_1808_MONOMER

217. MNXR36761_i, EC 1.14.13.-
   H2O + NADP(+) + 6-methoxy-2-octaprenylhydroquinone <-> H(+) + 2-methoxy-6-(all-trans-octaprenyl)phenol + dioxygen + NADPH  (intracellular)

218. MNXR61914_i, EC 1.9.3.1
   2 H2O + 4 ferricytochrome c <-> 4 a reduced c-type cytochrome + dioxygen  (intracellular)

219. MNXR63083_i, EC 1.7.2.-
   3 H(+) + a reduced c-type cytochrome + nitric oxide <-> ferricytochrome c + hydroxylamine  (intracellular)

220. MNXR61471_i, EC 1.7.2.2
   7 H(+) + nitrite + 6 a reduced c-type cytochrome <-> NH4(+) + 2 H2O + 6 ferricytochrome c  (intracellular)
   Genes: MetaCyc_GJCN_737_MONOMER

221. MNXR62051_i, EC 1.7.2.1
   H2O + nitric oxide + ferricytochrome c <-> 2 H(+) + nitrite + a reduced c-type cytochrome  (intracellular)
   Genes: MetaCyc_GJCN_737_MONOMER

222. MNXR62554_i, EC 1.7.2.4
   H2O + 2 ferricytochrome c + dinitrogen <-> 2 H(+) + 2 a reduced c-type cytochrome + dinitrogen oxide  (intracellular)

223. MNXR62050_i, EC 1.7.2.5
   H2O + 2 ferricytochrome c + dinitrogen oxide <-> 2 H(+) + 2 a reduced c-type cytochrome + 2 nitric oxide  (intracellular)

224. R09996 (MNXR21517_i)
   dioxygen + dinitrogen <-> 2 nitric oxide  (intracellular)

225. MNXR24220_i, EC 1.7.2.2
   7 H(+) + nitrite + 6 a reduced cytochrome c552 <-> 6 an oxidized cytochrome c552 + NH4(+) + 2 H2O  (intracellular)

226. MNXR37249_i, EC 3.5.4.8
   H2O + 4-aminoimidazole <-> 2 H(+) + NH4(+) + 4-imidazolone  (intracellular)

227. MNXR37275_i, EC 3.5.2.-
   H(+) + H2O + 4-imidazolone <-> N-formimidoylglycine zwitterion  (intracellular)

228. RXN-13854
   NH4(+) + 2 H2O + 3 NAD(+) <-> nitrite + 3 NADH(2-) + 4 H(+)  (intracellular)
   Genes: MetaCyc_GJCN_737_MONOMER

229. MNXR62675_i, EC 1.2.1.-
   H(+) + NADH(2-) + propanoyl-CoA <-> CoA + NAD(+) + propanal  (intracellular)
   Genes: MetaCyc_GJCN_1278_MONOMER

230. MNXR21907_i, EC 1.1.1.14
   H(+) + NADH(2-) + keto-D-fructose <-> D-glucitol + NAD(+)  (intracellular)
   Genes: MetaCyc_GJCN_1306_MONOMER

231. L-iditol:NAD+ 2-oxidoreductase (MNXR10015_i), EC 1.1.1.14
   H(+) + NADH(2-) + L-sorbopyranose <-> L-iditol + NAD(+)  (intracellular)
   Genes: MetaCyc_GJCN_1306_MONOMER

232. MNXR63156_i, EC 1.2.1.10
   H(+) + NADH(2-) + isobutyryl-CoA <-> CoA + isobutyraldehyde + NAD(+)  (intracellular)
   Genes: MetaCyc_GJCN_1278_MONOMER

233. MNXR62331_i, EC 1.2.1.27
   H(+) + NADH(2-) + bicarbonate + propanoyl-CoA <-> CoA + H2O + NAD(+) + (S)-methylmalonate semialdehyde  (intracellular)

234. RXN-14056
   (R)-methylmalonate-semialdehyde <-> (S)-methylmalonate semialdehyde  (intracellular)

235. MNXR61443_i, EC 1.1.1.178
   H(+) + NADH(2-) + 2-methylacetoacetyl-CoA(4-) <-> 2-methyl-3-hydroxybutyryl-CoA + NAD(+)  (intracellular)

236. MNXR64201_i, EC 4.2.1.17
   H2O + 2-methylbut-2-enoyl-CoA <-> 2-methyl-3-hydroxybutyryl-CoA  (intracellular)
   Genes: MetaCyc_GJCN_1735_MONOMER or MetaCyc_GJCN_2253_MONOMER

237. MNXR61938_i, EC 6.5.1.2
   DNA + NAD(+) + (deoxynucleotides)(m) <-> AMP + beta-nicotinamide D-ribonucleotide + (deoxynucleotides)(m)  (intracellular)
   Genes: MetaCyc_GJCN_1099_MONOMER

238. MNXR22320_i, EC 1.1.1.35
   H(+) + NADH(2-) + 3,24-dioxocholest-4-en-26-oyl-CoA <-> NAD(+) + 24-hydroxy-3-oxocholest-4-en-26-oyl-CoA  (intracellular)
   Genes: MetaCyc_GJCN_1608_MONOMER or MetaCyc_GJCN_1738_MONOMER

239. MNXR61444_i, EC 1.1.1.211, 1.1.1.35
   H(+) + NADH(2-) + 3-oxo-fatty acyl-CoA(4-) <-> a (3S)-3-hydroxyacyl-CoA + NAD(+)  (intracellular)
   Genes: MetaCyc_GJCN_1608_MONOMER or MetaCyc_GJCN_1738_MONOMER

240. MNXR20609_i, EC 5.1.2.3
   a (3R)-3-hydroxyacyl-CoA <-> a (3S)-3-hydroxyacyl-CoA  (intracellular)

241. MNXR20333_i, EC 4.2.1.17, 4.2.1.74
   H2O + a trans-2-enoyl-CoA <-> a (3S)-3-hydroxyacyl-CoA  (intracellular)
   Genes: MetaCyc_GJCN_1735_MONOMER or MetaCyc_GJCN_2253_MONOMER

242. MNXR22324_i, EC 1.1.1.35
   H(+) + NADH(2-) + 3,22-dioxochol-4-en-24-oyl-CoA <-> NAD(+) + 22-hydroxy-3-oxochol-4-en-24-oyl-CoA  (intracellular)
   Genes: MetaCyc_GJCN_1608_MONOMER or MetaCyc_GJCN_1738_MONOMER

243. MNXR22345_i, EC 1.1.1.35
   H(+) + NADH(2-) + 3-[(3aS,4S,5R,7aS)-5-hydroxy-7a-methyl-1-oxo-octahydro-1H-inden-4-yl]-3-oxopropanoyl-CoA <-> NAD(+) + 3-[(3aS,4S,5R,7aS)-5-hydroxy-7a-methyl-1-oxo-octahydro-1H-inden-4-yl]-3-hydroxypropanoyl-CoA  (intracellular)
   Genes: MetaCyc_GJCN_1608_MONOMER or MetaCyc_GJCN_1738_MONOMER

244. MNXR22344_i, EC 4.2.1.-
   H2O + (2E)-3-[(3aS,4S,5R,7aS)-5-hydroxy-7a-methyl-1-oxo-octahydro-1H-inden-4-yl]prop-2-enoyl-CoA <-> 3-[(3aS,4S,5R,7aS)-5-hydroxy-7a-methyl-1-oxo-octahydro-1H-inden-4-yl]-3-hydroxypropanoyl-CoA  (intracellular)

245. MNXR21331_i, EC 1.1.1.35
   H(+) + NADH(2-) + 4-hydroxybenzoyl-acetyl-CoA <-> 3-(4-hydroxyphenyl)-3-hydroxy-propionyl-CoA + NAD(+)  (intracellular)
   Genes: MetaCyc_GJCN_1608_MONOMER or MetaCyc_GJCN_1738_MONOMER

246. MNXR21330_i, EC 4.2.1.17
   H2O + 4-coumaroyl-CoA <-> 3-(4-hydroxyphenyl)-3-hydroxy-propionyl-CoA  (intracellular)
   Genes: MetaCyc_GJCN_1735_MONOMER or MetaCyc_GJCN_2253_MONOMER

247. MNXR62629_i, EC 1.1.1.35
   H(+) + NADH(2-) + 3-oxohexanoyl-CoA <-> (S)-3-hydroxyhexanoyl-CoA + NAD(+)  (intracellular)
   Genes: MetaCyc_GJCN_1608_MONOMER

248. MNXR62610_i, EC 1.1.1.35
   H(+) + NADH(2-) + 3-oxodecanoyl-CoA <-> (S)-3-hydroxydecanoyl-CoA + NAD(+)  (intracellular)
   Genes: MetaCyc_GJCN_1608_MONOMER

249. Dihydrolipoamide:NAD+ oxidoreductase (MNXR55548_i), EC 1.8.1.4
   H(+) + NADH(2-) + lipoamide <-> (R)-dihydrolipoamide + NAD(+)  (intracellular)
   Genes: MetaCyc_GJCN_713_MONOMER

250. MNXR22918_i, EC 1.8.1.4
   H(+) + NADH(2-) + an [apo BCAA dehydrogenase E2 protein] N6-lipoyl-L-lysine <-> an [apo BCAA dehydrogenase E2 protein] N6-dihydrolipoyl-L-lysine + NAD(+)  (intracellular)
   Genes: MetaCyc_GJCN_713_MONOMER

251. MNXR24110_i, EC 1.8.1.4
   H(+) + NADH(2-) + a [pyruvate dehydrogenase E2 protein] N6-lipoyl-L-lysine <-> a [pyruvate dehydrogenase E2 protein] N6-dihydrolipoyl-L-lysine + NAD(+)  (intracellular)
   Genes: MetaCyc_GJCN_713_MONOMER

252. MNXR24111_i, EC 2.3.1.12
   CoA + a [pyruvate dehydrogenase E2 protein] N6-S-acetyldihydrolipoyl-L-lysine <-> a [pyruvate dehydrogenase E2 protein] N6-dihydrolipoyl-L-lysine + acetyl-CoA(4-)  (intracellular)

253. MNXR61852_i, EC 6.4.1.2
   H(+) + ADP + phosphate + malonyl-CoA <-> acetyl-CoA(4-) + ATP + bicarbonate  (intracellular)
   Genes: MetaCyc_GJCN_917_MONOMER or MetaCyc_GJCN_1140_MONOMER or MetaCyc_GJCN_1141_MONOMER or MetaCyc_GJCN_1997_MONOMER

254. MNXR20175_i, EC 6.3.4.14
   H(+) + a carboxylated-biotinylated [BCCP dimer] + ADP + phosphate <-> ATP + bicarbonate + a biotinylated [BCCP dimer]  (intracellular)

255. MNXR6776_i, EC 4.1.1.31
   oxaloacetate + phosphate <-> bicarbonate + phosphoenolpyruvate  (intracellular)

256. R07641 (MNXR1067_i), EC 6.3.4.16, 6.3.5.5
   2 H(+) + carbamoyl phosphate(2-) + 2 ADP + phosphate <-> NH4(+) + 2 ATP + bicarbonate  (intracellular)
   Genes: MetaCyc_GJCN_1498_MONOMER or MetaCyc_GJCN_1499_MONOMER

257. MNXR62080_i, EC 6.4.1.3
   H(+) + ADP + phosphate + (S)-methylmalonyl-CoA <-> ATP + bicarbonate + propanoyl-CoA  (intracellular)
   Genes: MetaCyc_GJCN_916_MONOMER

258. MNXR62075_i, EC 6.2.1.13
   ADP + phosphate + propanoyl-CoA <-> CoA + ATP + propionate  (intracellular)
   Genes: MetaCyc_GJCN_265_MONOMER

259. MNXR62625_i, EC 2.3.1.9
   CoA + β-ketovaleryl-CoA <-> acetyl-CoA(4-) + propanoyl-CoA  (intracellular)
   Genes: MetaCyc_GJCN_1287_MONOMER or MetaCyc_GJCN_1354_MONOMER or MetaCyc_GJCN_1603_MONOMER or MetaCyc_GJCN_1737_MONOMER

260. MNXR62028_i, EC 2.3.1.9
   CoA + 2-methylacetoacetyl-CoA(4-) <-> acetyl-CoA(4-) + propanoyl-CoA  (intracellular)
   Genes: MetaCyc_GJCN_1287_MONOMER or MetaCyc_GJCN_1354_MONOMER or MetaCyc_GJCN_1603_MONOMER or MetaCyc_GJCN_1737_MONOMER

261. MNXR63875_i, EC 6.4.1.2
   a biotinylated [BCCP dimer] + malonyl-CoA <-> a carboxylated-biotinylated [BCCP dimer] + acetyl-CoA(4-)  (intracellular)
   Genes: MetaCyc_GJCN_917_MONOMER or MetaCyc_GJCN_1140_MONOMER or MetaCyc_GJCN_1141_MONOMER or MetaCyc_GJCN_1997_MONOMER

262. acetyl-CoA:phosphinothricin N-acetyltransferase (MNXR8812_i), EC 2.3.1.183
   H(+) + CoA + N-acetylphosphinatothricinate(2-) <-> acetyl-CoA(4-) + phosphinothricin(1-)  (intracellular)
   Genes: MetaCyc_GJCN_256_MONOMER

263. MNXR20687_i
   acetoacetate + L-3-aminobutanoyl-CoA(3-) <-> acetyl-CoA(4-) + (5S)-5-amino-3-oxohexanoic acid zwitterion  (intracellular)

264. MNXR19372_i, EC 2.3.1.128
   CoA + a ribosomal protein-N-acetyl-L-alanine <-> acetyl-CoA(4-) + a ribosomal protein-L-alanine  (intracellular)
   Genes: MetaCyc_GJCN_724_MONOMER

265. MNXR61853_i, EC 2.3.1.169
   CoA + a [methyl-Co(III) corrinoid Fe-S protein] + carbon monoxide <-> acetyl-CoA(4-) + a [Co(I) corrinoid Fe-S protein]  (intracellular)
   Genes: MetaCyc_GJCN_1222_MONOMER or MetaCyc_GJCN_1225_MONOMER

266. MNXR20546_i, EC 2.1.1.258
   5-methyltetrahydrofolate(2-) + a [Co(I) corrinoid Fe-S protein] <-> (6S)-5,6,7,8-tetrahydrofolate + a [methyl-Co(III) corrinoid Fe-S protein]  (intracellular)
   Genes: MetaCyc_GJCN_1226_MONOMER

267. R09093 (MNXR18591_i)
   (6R)-5,10-methylenetetrahydrofolate + H2O <-> formaldehyde + (6S)-5,6,7,8-tetrahydrofolate  (intracellular)

268. MNXR62026_i, EC 2.1.2.9
   (6S)-5,6,7,8-tetrahydrofolate + N-formylmethionyl-tRNA(fMet) <-> 10-formyltetrahydrofolate(2-) + L-methionyl-tRNA(fMet)  (intracellular)
   Genes: MetaCyc_GJCN_1482_MONOMER

269. MNXR20390_i, EC 2.1.2.10
   a [glycine-cleavage complex H protein] N6-aminomethyldihydrolipoyl-L-lysine + (6S)-5,6,7,8-tetrahydrofolate <-> a [glycine-cleavage complex H protein] N6-dihydrolipoyl-L-lysine + NH4(+) + (6R)-5,10-methylenetetrahydrofolate  (intracellular)
   Genes: MetaCyc_GJCN_490_MONOMER

270. MNXR23378_i, EC 1.8.1.4
   H(+) + NADH(2-) + a [glycine-cleavage complex H protein] N6-lipoyl-L-lysine <-> a [glycine-cleavage complex H protein] N6-dihydrolipoyl-L-lysine + NAD(+)  (intracellular)

271. MNXR22917_i, EC 1.8.1.4
   H(+) + NADH(2-) + a [2-oxoglutarate dehydrogenase E2 protein] N6-lipoyl-L-lysine <-> a [2-oxoglutarate dehydrogenase E2 protein] N6-dihydrolipoyl-L-lysine + NAD(+)  (intracellular)
   Genes: MetaCyc_GJCN_713_MONOMER

272. MNXR61473_i, EC 1.8.1.4
   H(+) + NADH(2-) + a [lipoyl-carrier protein] N6-lipoyl-L-lysine <-> a [lipoyl-carrier protein] N6-dihydrolipoyl-L-lysine + NAD(+)  (intracellular)
   Genes: MetaCyc_GJCN_713_MONOMER

273. MNXR22664_i
   H(+) + NADH(2-) + dipicolinate <-> NAD(+) + (S)-2,3-dihydrodipicolinate  (intracellular)
   Genes: MetaCyc_GJCN_1151_MONOMER or MetaCyc_GJCN_1152_MONOMER

274. MNXR23948_i, EC 1.3.1.9
   H(+) + NADH(2-) + a crotonyl-[acp] <-> a butyryl-[acp] + NAD(+)  (intracellular)
   Genes: MetaCyc_GJCN_1448_MONOMER

275. MNXR63792_i, EC 2.3.1.41
   H(+) + a butyryl-[acp] + malonyl-CoA <-> CoA + CO(2) + a 3-oxo-hexanoyl-[acp]  (intracellular)
   Genes: MetaCyc_GJCN_1444_MONOMER or MetaCyc_GJCN_1449_MONOMER

276. MNXR37880_i, EC 2.3.1.41
   CO(2) + a 3-oxo-hexanoyl-[acp] + holo-[acyl-carrier protein] <-> a butyryl-[acp] + a malonyl-[acp]  (intracellular)
   Genes: MetaCyc_GJCN_1444_MONOMER or MetaCyc_GJCN_1449_MONOMER

277. MNXR64018_i, EC 2.3.1.41
   a cis-delta19-C38:1-[acp] + a malonyl-[acp] <-> a cis-delta21-3-oxo-C40:1-[acp] + CO(2) + holo-[acyl-carrier protein]  (intracellular)
   Genes: MetaCyc_GJCN_1444_MONOMER or MetaCyc_GJCN_1449_MONOMER

278. RXN3O-1803
   a palmitoyl-[acp] + a malonyl-[acp] <-> a 3-oxo-stearoyl-[acp] + CO(2) + holo-[acyl-carrier protein]  (intracellular)
   Genes: MetaCyc_GJCN_1444_MONOMER or MetaCyc_GJCN_1449_MONOMER

279. MNXR63788_i, EC 2.3.1.41
   H(+) + a palmitoyl-[acp] + malonyl-CoA <-> a 3-oxo-stearoyl-[acp] + CoA + CO(2)  (intracellular)
   Genes: MetaCyc_GJCN_1444_MONOMER or MetaCyc_GJCN_1449_MONOMER

280. MNXR63796_i, EC 2.3.1.41
   H(+) + a dodecanoyl-[acp] + malonyl-CoA <-> CoA + CO(2) + a 3-oxo-myristoyl-[acp]  (intracellular)
   Genes: MetaCyc_GJCN_1444_MONOMER or MetaCyc_GJCN_1449_MONOMER

281. MNXR64061_i, EC 6.4.1.3
   H(+) + 2-carboxyl-cerotoyl-CoA <-> hexacosanoyl-CoA + CO(2)  (intracellular)
   Genes: MetaCyc_GJCN_916_MONOMER

282. RXN-13824
   precorrin-6B + S-adenosyl-L-methionine <-> precorrin-7: C44H52N4O14 + S-adenosyl-L-homocysteine + CO(2) + 3 H(+)  (intracellular)
   Genes: MetaCyc_GJCN_759_MONOMER or MetaCyc_GJCN_760_MONOMER

283. MNXR61903_i, EC 2.1.1.80
   S-adenosyl-L-methionine + peptidyl-glutamate <-> a protein-L-glutamate--O5-methyl-ester + S-adenosyl-L-homocysteine  (intracellular)
   Genes: MetaCyc_GJCN_1027_MONOMER or MetaCyc_GJCN_1015_MONOMER

284. MNXR62022_i, EC 3.1.1.61
   methanol + peptidyl-glutamate <-> a protein-L-glutamate--O5-methyl-ester + H2O  (intracellular)
   Genes: MetaCyc_GJCN_967_MONOMER or MetaCyc_GJCN_1030_MONOMER

285. MNXR23773_i, EC 2.1.1.163
   H(+) + menaquinol-10 + S-adenosyl-L-homocysteine <-> S-adenosyl-L-methionine + demethylmenaquinol-10  (intracellular)
   Genes: MetaCyc_GJCN_1808_MONOMER

286. MNXR49917_i, EC 1.97.1.4
   S-adenosyl-L-methionine + a reduced flavodoxin + a [formate C acetyltransferase]-glycine <-> a [formate C acetyltransferase]-glycin -2-yl radical + a flavodoxin semiquinone + 5'-deoxyadenosine + L-methionine zwitterion  (intracellular)
   Genes: MetaCyc_GJCN_877_MONOMER or MetaCyc_GJCN_2049_MONOMER

287. MNXR49040_i, EC 2.8.1.6
   H(+) + biotin + 2 5'-deoxyadenosine + 2 L-methionine zwitterion + an unsulfurated sulfur acceptor <-> dethiobiotin(1-) + 2 S-adenosyl-L-methionine + S-sulfanyl-[acceptor]  (intracellular)
   Genes: MetaCyc_GJCN_889_MONOMER or MetaCyc_GJCN_2447_MONOMER

288. MNXR49618_i
   an L-cysteine desulfurase + S-sulfanyl-[acceptor] <-> an [L-cysteine desulfurase]-S-sulfanyl-L-cysteine + a sulfur acceptor  (intracellular)
   Genes: MetaCyc_GJCN_11_MONOMER or MetaCyc_GJCN_2198_MONOMER

289. MNXR24160_i, EC 2.8.1.7
   L-cysteine zwitterion + an L-cysteine desulfurase <-> L-alanine zwitterion + an [L-cysteine desulfurase]-S-sulfanyl-L-cysteine  (intracellular)
   Genes: MetaCyc_GJCN_11_MONOMER or MetaCyc_GJCN_2198_MONOMER

290. MNXR22265_i
   AMP + an L-cysteine desulfurase + a thiocarboxy-adenylated-[ThiS-Protein] <-> an [L-cysteine desulfurase]-S-sulfanyl-L-cysteine + a carboxy-adenylated-[ThiS sulfur-carrier protein]  (intracellular)

291. MNXR24017_i, EC 2.7.7.73
   diphosphate(3-) + a carboxy-adenylated-[ThiS sulfur-carrier protein] <-> a ThiS sulfur-carrier protein + ATP  (intracellular)

292. MNXR24802_i, EC 2.8.1.10
   2-iminoacetate + 1-deoxy-D-xylulose 5-phosphate(2-) + a thiocarboxy-adenylated-[ThiS-Protein] <-> a ThiS sulfur-carrier protein + 2 H2O + (R,Z)- 2-(2-carboxy-4-methylthiazol-5(2H)-ylidene)ethyl phosphate  (intracellular)
   Genes: MetaCyc_GJCN_1261_MONOMER

293. MNXR24016_i
   a ThiI sulfur-carrier protein + AMP + a thiocarboxy-adenylated-[ThiS-Protein] <-> a [ThiI sulfur-carrier protein]-S-sulfanylcysteine + a carboxy-adenylated-[ThiS sulfur-carrier protein]  (intracellular)

294. MNXR49832_i, EC 2.8.1.7
   L-cysteine zwitterion + a [ThiI sulfur-carrier protein]-L-cysteine <-> a [ThiI sulfur-carrier protein]-S-sulfanylcysteine + L-alanine zwitterion  (intracellular)
   Genes: MetaCyc_GJCN_11_MONOMER or MetaCyc_GJCN_2198_MONOMER

295. MNXR62633_i, EC 2.8.1.7
   H(+) + L-cysteine zwitterion + a sulfur acceptor <-> L-alanine zwitterion + S-sulfanyl-[acceptor]  (intracellular)
   Genes: MetaCyc_GJCN_11_MONOMER or MetaCyc_GJCN_2198_MONOMER

296. MNXR49860_i, EC 2.8.1.-
   H(+) + S-adenosyl-L-homocysteine + 5'-deoxyadenosine + L-methionine zwitterion + an unsulfurated sulfur acceptor + 2-methylthio-N-6-isopentyl adenosine-37 tRNA <-> 2 S-adenosyl-L-methionine + N-6-isopentyl adenosine-37 tRNA + S-sulfanyl-[acceptor]  (intracellular)
   Genes: MetaCyc_GJCN_1397_MONOMER

297. MNXR23702_i, EC 2.1.1.163
   H(+) + menaquinol-9 + S-adenosyl-L-homocysteine <-> S-adenosyl-L-methionine + demethylmenaquinol-9  (intracellular)
   Genes: MetaCyc_GJCN_1808_MONOMER

298. MNXR23774_i, EC 2.1.1.163
   H(+) + menaquinol-11 + S-adenosyl-L-homocysteine <-> S-adenosyl-L-methionine + demethylmenaquinol-11  (intracellular)
   Genes: MetaCyc_GJCN_1808_MONOMER

299. MNXR52141_i, EC 2.1.1.-, 2.1.1.163
   S-adenosyl-L-homocysteine + a menaquinone <-> a demethylmenaquinone + S-adenosyl-L-methionine  (intracellular)
   Genes: MetaCyc_GJCN_1808_MONOMER

300. MNXR23778_i, EC 2.1.1.163
   H(+) + menaquinol-13 + S-adenosyl-L-homocysteine <-> S-adenosyl-L-methionine + demethylmenaquinol-13  (intracellular)
   Genes: MetaCyc_GJCN_1808_MONOMER

301. MNXR23775_i, EC 2.1.1.163
   H(+) + menaquinol-12 + S-adenosyl-L-homocysteine <-> S-adenosyl-L-methionine + demethylmenaquinol-12  (intracellular)
   Genes: MetaCyc_GJCN_1808_MONOMER

302. MNXR23690_i, EC 2.1.1.163
   H(+) + menaquinone-7 + S-adenosyl-L-homocysteine <-> demethylmenaquinone-7 + S-adenosyl-L-methionine  (intracellular)

303. MNXR710_i, EC 2.1.1.163
   H(+) + S-adenosyl-L-homocysteine + menaquinol-8 <-> S-adenosyl-L-methionine + 2-demethylmenaquinol-8  (intracellular)
   Genes: MetaCyc_GJCN_1808_MONOMER

304. MNXR23710_i, EC 2.1.1.163
   H(+) + S-adenosyl-L-homocysteine + menaquinol-6 <-> S-adenosyl-L-methionine + demethylmenaquinol-6  (intracellular)
   Genes: MetaCyc_GJCN_1808_MONOMER